Path2Models BMID000000142042: Pentose and glucuronate interconversions
Organism: Streptococcus gallolyticus (strain UCN34)
5 reactions and 5 genes.
The model assigns no subsystems; reactions are grouped by the KEGG pathway of their KEGG reaction, so a group may be only a fragment of its pathway. Arrows are two-way because the pipeline did not curate directions.

1. D-Ribulose-5-phosphate 3-epimerase, EC 5.1.3.1
   D-xylulose 5-phosphate(2-) ⇌ D-ribulose 5-phosphate(2-)  (intracellular)
   Genes: GALLO_2004

2. 3-dehydro-L-gulonate-6-phosphate carboxy-lyase, EC 4.1.1.85
   H(+) + 3-dehydro-L-gulonate 6-phosphate ⇌ L-xylulose 5-phosphate(2-) + CO(2)  (intracellular)
   Genes: GALLO_2124

3. L-ribulose-5-phosphate 3-epimerase, EC 5.-.-.-, 5.1.3.1, 5.1.3.22
   L-xylulose 5-phosphate(2-) ⇌ L-ribulose 5-phosphate(2-)  (intracellular)
   Genes: GALLO_2123

4. L-ribulose-5-phosphate 4-epimerase, EC 5.1.3.4
   D-xylulose 5-phosphate(2-) ⇌ L-ribulose 5-phosphate(2-)  (intracellular)
   Genes: GALLO_2122

5. UTP:alpha-D-glucose-1-phosphate uridylyltransferase, EC 2.7.7.9
   H(+) + diphosphate(3-) + UDP-D-glucose(2-) ⇌ H(+) + UTP (3-) + alpha-D-glucose 1-phosphate(2-)  (intracellular)
   Genes: GALLO_2093